Exchange and demand reactions in Homo sapiens
Subsystem of Result_H_sapiens_RECON1 (ankueken/SCC), a genome-scale metabolic model of Homo sapiens. It holds 654 reactions.

Boundary reactions, extracellular space, leaves the system: 10fthf5glu c; 10fthf6glu c; 10fthf7glu c; 10-Formyltetrahydrofolate; 11 cis retfa c; 13 cis retnglc c; 1glyc hs e; 1 Methylnicotinamide C7H9N2O; 2425dhvitd2 c; 2425dhvitd3 c; 24nph c; 25hvitd2 c; 25hvitd3 c; 2 Hydroxybutyrate C4H7O3; 2-Methylcitrate; 3,4-Dihydroxyphenylethyleneglycol; 34dhphe c; 3',5'-Cyclic GMP; 3aib D c; 3aib c; 3mlda c; 4-Aminobutanoate; 4hdebrisoquine c; 4-Hydroxyphenylacetate; 4mtolbutamide c; 4nph c; 4nphsf c; 4pyrdx c; 5adtststerone c; 5adtststeroneglc c; 5adtststerones c; 5dhf c; 5-Formyltetrahydrofolate; 5homeprazole c; 5htrp c; 5-Methyltetrahydrofolate; 5thf c; 6dhf c; 6thf c; 7dhf c; 7thf c; 9 cis retfa c; L Cystine C6H12N2O4S2; Rtotal2 c; Rtotal3 c; Rtotal c; Tyr ggn c; L Arabinitol C5H12O5; Acetate; Acetoacetate; Acetaldehyde; Acetone; N-Acetyl-D-glucosamine; Ach c; Adenine; Adenosine; Adprbp c; ADPribose; Adrn c; Adrnl c; Aflatoxin c; Ak2lgchol hs c; 2-Oxoglutarate; Beta-Alanine; D-Alanine; L-Alanine; AMP; Antipyrene c; Apnnox c; Appnn c; L-Arabinose; Arachidic acid; Arachd c; L-Arginine; L-Ascorbate; L-Asparagine; L-Aspartate; ATP; Avite1 c; Avite2 c; (R)-3-Hydroxybutanoate; Bildglcur c; Bilglcur c; Bilirubin; Biocyt c; Biotin; Butyrate (n-C4:0); Bvite c; CAMP; Caro c; Carveol c; Cys-Gly; Choline; Chsterol c; Chtn c; Citrate; CMP; CO2; Carbon monoxide; Coumarin c; Creat c; Crmp hs c; Crvnc c; Cytosine; Hydrogen cyanide; L-Cysteine; Cytidine; Deoxyadenosine; Dag hs c; Dcsptn1 c; Deoxycytidine; Debrisoquine c; Dgchol c; Deoxyguanosine; Dhdascb c; 7,8-Dihydrofolate; Deoxyinosine; Dlnlcg c; Dmantipyrine c; Dopamine; Dopasf c; Deoxyribose C5H10O4; Deoxyuridine; Eaflatoxin c; Ebastine c; Ebastineoh c; Eicostet c; Elaid c; Estradiolglc c; Estroneglc c; Estrones c; Ethanol; Fe2+; Fe3+; Folate; Formate; D-Fructose; L-Fucose; D-Galactose; D-Glucosamine; Gchola c; Gdchola c; GDP; L-Glutamine; L-Glutamate; 5 L Glutamyl L alanine C8H13N2O5; Glycine; Glycine betaine; Glycerol; Glyc S c.

Boundary reactions, extracellular space, leaves the system: Glygn2 c; Glygn4 e; Glygn5 e; GMP; Guanosine; Oxidized glutathione; Reduced glutathione; GTP; Guanine; Hydrogen peroxide; H2O; H+; Ha e; Ha pre1 e; Bicarbonate; Hcoumarin c; Hexadecanoate (n-C16:0); Hexadecenoate (n-C16:1); Hestratriol c; Hexacosanoate n C260 C26H51O2; L-Histidine; Hista c; Hpdca c; Htaxol c; Hypoxanthine; I c; IDP; L-Isoleucine; IMP; Myo-Inositol; Inosine; Ksi e; Ksi deg1 e; D-Lactate; L-Lactate; Lactose; L-Leucine; LeuktrC4 c; Lgnc c; Limnen c; Lneldc c; Lnlc c; Lnlnca c; Lnlncg c; Lpchol hs c; L-Lysine; Mag hs c; Maltose; Maltotriose; D-Mannose; Methanol; Mepi c; Mercplaccys c; L-Methionine; Methylglyoxal; N2m2nmasn e; Nicotinate; Nicotinamide adenine dinucleotide; Nicotinamide adenine dinucleotide phosphate; Nicotinamide; Ammonium; Nitric oxide; Npthl c; Nrpphr c; Nrpphrsf c; Nrvnc c; O2; Superoxide anion; Octadecanoate (n-C18:0); Octadecenoate (n-C18:1); Octanoate (n-C8:0); Omeprazole c; Onpthl c; Ornithine; Oxalate; Paf hs c; Pchol hs c; Pe hs c; Perillyl c; Pglyc hs c; L-Phenylalanine; Pheacgln c; Phosphate; (R)-Pantothenate; Propionate (n-C3:0); L-Proline; Prostgd2 c; Prostge2 c; Prostgf2 c; Ps hs c; Ptdca c; Pyridoxamine; Pyridoxal; Pyridoxine; Pyruvate; Retfa c; Retinol 9 cis c; Retinol c; Retinol cis 11 c; Retn c; Retnglc c; All-trans-Retinyl palmitate; D-Ribose; S2l2fn2m2masn e; S2l2n2m2masn e; Sarcosine; L-Serine; Sl L c; Sulfate; Spc hs c; Sphinganine 1 phosphate C18H39NO5P; Sphs1p c; Srtn c; Strch1 e; Strch2 e; Strdnc c; Succinate; Sucrose; Tag hs c; Tagat D c; Taurine; Taxol c; Taurocholic acid C26H45NO7S; Thiocyanate; Tdchola c; Tethex3 c; Tetpent3 c; Tetpent6 c; Tettet6 c; 5,6,7,8-Tetrahydrofolate; Thiamin; Thiamin monophosphate; Thiamin triphosphate C12H16N4O10P3S; L-Threonine; Thymine; Thymidine; Thyox L c; Tmndnc c; Tolbutamide c; Trehalose; Triodthy c; Triodthysuf c; L-Tryptophan; Thiosulfate; Tetradecanoate (n-C14:0); Txa2 c; Tymsf c; L-Tyrosine; UDP; UMP.

Boundary reactions, extracellular space, leaves the system: Uracil; Urate; Urea; Uridine; UTP; Vacc c; L-Valine; Vitd3 c; Whhdca c; Whttdca c; Xolest2 hs c; Xolest hs c; Xoltri24 c; Xoltri25 c; Xoltri27 c; Xylitol C5H12O5; Yvite c.

Boundary reactions, extracellular space, enters the system: 10fthf5glu c; 10fthf6glu c; 10fthf7glu c; 10-Formyltetrahydrofolate; 11 cis retfa c; 13 cis retnglc c; 1glyc hs e; 1 Methylnicotinamide C7H9N2O; 2425dhvitd2 c; 2425dhvitd3 c; 24nph c; 25hvitd2 c; 25hvitd3 c; 2 Hydroxybutyrate C4H7O3; 2-Methylcitrate; 3,4-Dihydroxyphenylethyleneglycol; 34dhphe c; 3',5'-Cyclic GMP; 3aib D c; 3aib c; 3mlda c; 4-Aminobutanoate; 4hdebrisoquine c; 4-Hydroxyphenylacetate; 4mtolbutamide c; 4nph c; 4nphsf c; 4pyrdx c; 5adtststerone c; 5adtststeroneglc c; 5adtststerones c; 5dhf c; 5-Formyltetrahydrofolate; 5homeprazole c; 5htrp c; 5-Methyltetrahydrofolate; 5thf c; 6dhf c; 6thf c; 7dhf c; 7thf c; 9 cis retfa c; L Cystine C6H12N2O4S2; Rtotal2 c; Rtotal3 c; Rtotal c; Tyr ggn c; L Arabinitol C5H12O5; Acetate; Acetoacetate; Acetaldehyde; Acetone; N-Acetyl-D-glucosamine; Ach c; Adenine; Adenosine; Adprbp c; ADPribose; Adrn c; Adrnl c; Aflatoxin c; Ak2lgchol hs c; 2-Oxoglutarate; Beta-Alanine; D-Alanine; L-Alanine; AMP; Antipyrene c; Apnnox c; Appnn c; L-Arabinose; Arachidic acid; Arachd c; L-Arginine; L-Ascorbate; L-Asparagine; L-Aspartate; ATP; Avite1 c; Avite2 c; (R)-3-Hydroxybutanoate; Bildglcur c; Bilglcur c; Bilirubin; Biocyt c; Biotin; Butyrate (n-C4:0); Bvite c; CAMP; Caro c; Carveol c; Cys-Gly; Choline; Chsterol c; Chtn c; Citrate; CMP; CO2; Carbon monoxide; Coumarin c; Creat c; Crmp hs c; Crvnc c; Cytosine; Hydrogen cyanide; L-Cysteine; Cytidine; Deoxyadenosine; Dag hs c; Dcsptn1 c; Deoxycytidine; Debrisoquine c; Dgchol c; Deoxyguanosine; Dhdascb c; 7,8-Dihydrofolate; Deoxyinosine; Dlnlcg c; Dmantipyrine c; Dopamine; Dopasf c; Deoxyribose C5H10O4; Deoxyuridine; Eaflatoxin c; Ebastine c; Ebastineoh c; Eicostet c; Elaid c; Estradiolglc c; Estroneglc c; Estrones c; Ethanol; Fe2+; Fe3+; Folate; Formate; D-Fructose; L-Fucose; D-Galactose; D-Glucosamine; Gchola c; Gdchola c; GDP; L-Glutamine; L-Glutamate; 5 L Glutamyl L alanine C8H13N2O5; Glycine; Glycine betaine; Glycerol; Glyc S c.

Boundary reactions, extracellular space, enters the system: Glygn2 c; Glygn4 e; Glygn5 e; GMP; Guanosine; Oxidized glutathione; Reduced glutathione; GTP; Guanine; Hydrogen peroxide; H2O; H+; Ha e; Ha pre1 e; Bicarbonate; Hcoumarin c; Hexadecanoate (n-C16:0); Hexadecenoate (n-C16:1); Hestratriol c; Hexacosanoate n C260 C26H51O2; L-Histidine; Hista c; Hpdca c; Htaxol c; Hypoxanthine; I c; IDP; L-Isoleucine; IMP; Myo-Inositol; Inosine; Ksi e; Ksi deg1 e; D-Lactate; L-Lactate; Lactose; L-Leucine; LeuktrC4 c; Lgnc c; Limnen c; Lneldc c; Lnlc c; Lnlnca c; Lnlncg c; Lpchol hs c; L-Lysine; Mag hs c; Maltose; Maltotriose; D-Mannose; Methanol; Mepi c; Mercplaccys c; L-Methionine; Methylglyoxal; N2m2nmasn e; Nicotinate; Nicotinamide adenine dinucleotide; Nicotinamide adenine dinucleotide phosphate; Nicotinamide; Ammonium; Nitric oxide; Npthl c; Nrpphr c; Nrpphrsf c; Nrvnc c; O2; Superoxide anion; Octadecanoate (n-C18:0); Octadecenoate (n-C18:1); Octanoate (n-C8:0); Omeprazole c; Onpthl c; Ornithine; Oxalate; Paf hs c; Pchol hs c; Pe hs c; Perillyl c; Pglyc hs c; L-Phenylalanine; Pheacgln c; Phosphate; (R)-Pantothenate; Propionate (n-C3:0); L-Proline; Prostgd2 c; Prostge2 c; Prostgf2 c; Ps hs c; Ptdca c; Pyridoxamine; Pyridoxal; Pyridoxine; Pyruvate; Retfa c; Retinol 9 cis c; Retinol c; Retinol cis 11 c; Retn c; Retnglc c; All-trans-Retinyl palmitate; D-Ribose; S2l2fn2m2masn e; S2l2n2m2masn e; Sarcosine; L-Serine; Sl L c; Sulfate; Spc hs c; Sphinganine 1 phosphate C18H39NO5P; Sphs1p c; Srtn c; Strch1 e; Strch2 e; Strdnc c; Succinate; Sucrose; Tag hs c; Tagat D c; Taurine; Taxol c; Taurocholic acid C26H45NO7S; Thiocyanate; Tdchola c; Tethex3 c; Tetpent3 c; Tetpent6 c; Tettet6 c; 5,6,7,8-Tetrahydrofolate; Thiamin; Thiamin monophosphate; Thiamin triphosphate C12H16N4O10P3S; L-Threonine; Thymine; Thymidine; Thyox L c; Tmndnc c; Tolbutamide c; Trehalose; Triodthy c; Triodthysuf c; L-Tryptophan; Thiosulfate; Tetradecanoate (n-C14:0); Txa2 c; Tymsf c; L-Tyrosine; UDP; UMP.

Boundary reactions, extracellular space, enters the system: Uracil; Urate; Urea; Uridine; UTP; Vacc c; L-Valine; Vitd3 c; Whhdca c; Whttdca c; Xolest2 hs c; Xolest hs c; Xoltri24 c; Xoltri25 c; Xoltri27 c; Xylitol C5H12O5; Yvite c.

Boundary reactions, nucleus, leaves the system: 13 cis oretn c; 13 cis retn c; DATP; DCTP; DGTP; DTTP; Hretn c; Oretn c.

Boundary reactions, cytosol, leaves the system: Avite1 c; Avite2 c; Bvite c; Kdn c; Melanin c; Spermine C10H30N4; Yvite c.

Boundary reactions, mitochondrion, leaves the system: DATP; DCTP; DGTP; DTTP.

Boundary reactions, endoplasmic reticulum, leaves the system: Ethanolamine phosphate C2H7NO4P.